Pyrimidine synthesis in Acinetobacter baumannii NIPH 190
Subsystem of AGORA2 Acinetobacter baumannii NIPH 190, a genome-scale metabolic model of Acinetobacter baumannii NIPH 190, version 2.01. It holds 9 reactions and 17 genes.

reaction | equation | compartment | EC | gene rule | PMID
Carbamoyl-Phosphate Synthase (Glutamine-Hydrolysing) | 2 ATP + L-glutamine + H2O + Bicarbonate -> 2 ADP + Carbamoyl phosphate + L-glutamate + 2 H+ + phosphate | cytosol | 6.3.5.5 | 1217640.3.778_1.peg or 1217640.3.779_4.peg | -
aspartate carbamoyltransferase | L-aspartate + Carbamoyl phosphate -> N-Carbamoyl-L-aspartate + H+ + phosphate | cytosol | 2.1.3.2 | 1217640.3.2519_5.peg | -
Dihydroorotase | (S)-dihydroorotate + H2O <-> N-Carbamoyl-L-aspartate + H+ | cytosol | 3.5.2.3 | 1217640.3.2518_6.peg or 1217640.3.2610_6.peg | -
CTP Synthase (Glutamine) | ATP + L-glutamine + H2O + UTP -> ADP + CTP + L-glutamate + 2 H+ + phosphate | cytosol | 6.3.4.2 | 1217640.3.1672_19.peg | -
dihydoorotic acid dehydrogenase (quinone8) | (S)-dihydroorotate + Ubiquinone-8 -> Orotate + Ubiquinol-8 | cytosol | 1.3.5.2 | 1217640.3.1290_7.peg | -
Orotidine-5-phosphate pyrophosphate phosphoribosyltransferase | Orotate + 5-Phospho-alpha-D-ribose 1-diphosphate -> Orotidine 5-phosphate + Diphosphate | cytosol | 2.4.2.10 | 1217640.3.150_13.peg | -
Orotidine-5-Phosphate Decarboxylase | H+ + Orotidine 5-phosphate -> CO2 + UMP | cytosol | 4.1.1.23 | 1217640.3.2066_14.peg | -
dihydroorotic acid (menaquinone-8) | (S)-dihydroorotate + Menaquinone 8 -> Menaquinol 8 + Orotate | cytosol | 1.3.5.2 | 1217640.3.1290_7.peg | -
yUMP synthetase | alpha-D-Ribose 5-phosphate + uracil <-> H2O + Pseudouridine 5-phosphate | cytosol | 4.2.1.70 | (F962_RS07105 and (F962_RS21045 or F962_RS10155)) or unknown genes and (F962_RS22580 or F962_RS10440) and F962_RS19425 and F962_RS19275 and F962_RS21145) | -